2702.181 (emmamglass/bacterialvaginosis_interactions): D-Glutamine and D-glutamate metabolism
Organism: Gardnerella vaginalis
3 reactions and 3 genes.
The model file names no subsystems; reactions are grouped by the subsystem or pathway that their identifiers have in BiGG, VMH, KEGG or MetaCyc, so a group may be only a fragment of its pathway.
Gene identifiers with a prefix, such as gva:HMPREF0424_0440, appear to be sequence matches in KEGG and can belong to other species.

- L-Glutamate ⇌ D-Glutamate in the cytosol. Glutamate Racemase (EC 5.1.1.3), encoded by gva:HMPREF0424_0440.
- UDP-N-acetylmuramoyl-L-alanine + ATP + D-Glutamate → UDP-N-acetylmuramoyl-L-alanyl-D-glutamate + ADP + Phosphate + H+ in the cytosol. UDP-N-acetylmuramoyl-L-alanine:D-glutamate ligase(ADP-forming) (EC 6.3.2.9), encoded by gva:HMPREF0424_1103.
- UDP-MurNAc + ATP + L-Alanine → UDP-N-acetylmuramoyl-L-alanine + ADP + Phosphate + H+ in the cytosol. UDP-N-acetylmuramate:L-alanine ligase (ADP-forming) (EC 6.3.2.8), encoded by gva:HMPREF0424_1100.

Genes: gva:HMPREF0424_0440, gva:HMPREF0424_1100, gva:HMPREF0424_1103